A KEGG organism pathway
Organism: Thalassospira sp. B30-1 (Prokaryotes > Bacteria > Alphaproteobacteria > Thalassospira)
Genes are placed on KEGG's reference pathway by orthology. The organism may not use every step.
Only part of this genome's gene assignments is listed here.

Reaction sequence 1 (genes listed for only part of it):
Step 1: 5-Phospho-alpha-D-ribose 1-diphosphate + L-Glutamine => 5-Phosphoribosylamine. 5-Phosphoribosylamine + Diphosphate + L-Glutamate <=> L-Glutamine + 5-Phospho-alpha-D-ribose 1-diphosphate + H2O (R01072, EC 2.4.2.14). Catalysed by amidophosphoribosyltransferase: IT971_13045.
Step 2: 5-Phosphoribosylamine => 5'-Phosphoribosylglycinamide. ATP + 5-Phosphoribosylamine + Glycine <=> ADP + Orthophosphate + 5'-Phosphoribosylglycinamide (R04144, EC 6.3.4.13). Catalysed by phosphoribosylamine---glycine ligase: purD (IT971_02785).
Step 3: 5'-Phosphoribosylglycinamide => 5'-Phosphoribosyl-N-formylglycinamide. 10-Formyltetrahydrofolate + 5'-Phosphoribosylglycinamide <=> Tetrahydrofolate + 5'-Phosphoribosyl-N-formylglycinamide (R04325, EC 2.1.2.2). Catalysed by phosphoribosylglycinamide formyltransferase 1: IT971_06270.
Step 4: 5'-Phosphoribosyl-N-formylglycinamide => 2-(Formamido)-N1-(5'-phosphoribosyl)acetamidine. ATP + 5'-Phosphoribosyl-N-formylglycinamide + L-Glutamine + H2O <=> ADP + Orthophosphate + 2-(Formamido)-N1-(5'-phosphoribosyl)acetamidine + L-Glutamate (R04463, EC 6.3.5.3). Catalysed by phosphoribosylformylglycinamidine synthase subunit PurS: purS (IT971_15995); phosphoribosylformylglycinamidine synthase subunit PurQ / glutaminase: purQ (IT971_16000); phosphoribosylformylglycinamidine synthase subunit PurL: purL (IT971_16005).
Step 5: 2-(Formamido)-N1-(5'-phosphoribosyl)acetamidine => Aminoimidazole ribotide. ATP + 2-(Formamido)-N1-(5'-phosphoribosyl)acetamidine <=> ADP + Orthophosphate + Aminoimidazole ribotide (R04208, EC 6.3.3.1). Catalysed by phosphoribosylformylglycinamidine cyclo-ligase: IT971_06275.
Step 6: Aminoimidazole ribotide => 5-Carboxyamino-1-(5-phospho-D-ribosyl)imidazole. Reaction R07404.
Step 7: 5-Carboxyamino-1-(5-phospho-D-ribosyl)imidazole <=> 1-(5-Phospho-D-ribosyl)-5-amino-4-imidazolecarboxylate (R07405, EC 5.4.99.18). Catalysed by 5-(carboxyamino)imidazole ribonucleotide mutase: purE (IT971_15585).
Step 8: 1-(5-Phospho-D-ribosyl)-5-amino-4-imidazolecarboxylate <=> 1-(5'-Phosphoribosyl)-5-amino-4-(N-succinocarboxamide)-imidazole. Reaction R04591.
Step 9: 1-(5'-Phosphoribosyl)-5-amino-4-(N-succinocarboxamide)-imidazole <=> 1-(5'-Phosphoribosyl)-5-amino-4-imidazolecarboxamide. Reaction R04559.
Step 10: 1-(5'-Phosphoribosyl)-5-amino-4-imidazolecarboxamide => 1-(5'-Phosphoribosyl)-5-formamido-4-imidazolecarboxamide. 10-Formyltetrahydrofolate + 1-(5'-Phosphoribosyl)-5-amino-4-imidazolecarboxamide <=> Tetrahydrofolate + 1-(5'-Phosphoribosyl)-5-formamido-4-imidazolecarboxamide (R04560, EC 2.1.2.3). Catalysed by phosphoribosylaminoimidazolecarboxamide formyltransferase / IMP cyclohydrolase: purH (IT971_20370).
Step 11: 1-(5'-Phosphoribosyl)-5-formamido-4-imidazolecarboxamide <=> IMP. IMP + H2O <=> 1-(5'-Phosphoribosyl)-5-formamido-4-imidazolecarboxamide (R01127, EC 3.5.4.10). Catalysed by phosphoribosylaminoimidazolecarboxamide formyltransferase / IMP cyclohydrolase: purH.

Reaction sequence 2 (genes listed for only part of it):
Step 1: IMP => N6-(1,2-Dicarboxyethyl)-AMP. Reaction R01135.
Step 2: N6-(1,2-Dicarboxyethyl)-AMP => AMP. Reaction R01083.
Step 3: AMP <=> ADP. ATP + AMP <=> 2 ADP (R00127, EC 2.7.4.3). Catalysed by adenylate kinase: IT971_05885.
Step 4: ADP <=> ATP. ATP + NDP <=> ADP + Nucleoside triphosphate (R00331, EC 2.7.4.6). Catalysed by nucleoside-diphosphate kinase: ndk (IT971_06250).

Reaction sequence 3 (genes listed for only part of it):
Step 1: IMP => Xanthosine 5'-phosphate. IMP + NAD+ + H2O <=> Xanthosine 5'-phosphate + NADH + H+ (R01130, EC 1.1.1.205). Catalysed by IMP dehydrogenase: guaB (IT971_05175).
Step 2: Xanthosine 5'-phosphate => GMP. Reaction R01230 or R01231.
Step 3: GMP <=> GDP. ATP + GMP <=> ADP + GDP (R00332, EC 2.7.4.8). Catalysed by guanylate kinase: gmk (IT971_12955).
Step 4: GDP <=> GTP. ATP + GDP <=> ADP + GTP (R00330, EC 2.7.4.6). Catalysed by nucleoside-diphosphate kinase: ndk.

Further reactions:
  IMP => Inosine. IMP + H2O <=> Inosine + Orthophosphate (R01126, EC 3.1.3.5). Catalysed by 5'/3'-nucleotidase: surE (IT971_09970).
  AMP => Adenosine. AMP + H2O <=> Adenosine + Orthophosphate (R00183, EC 3.1.3.5). Catalysed by 5'/3'-nucleotidase: surE.
  5-Hydroxyisourate => 5-Hydroxy-2-oxo-4-ureido-2,5-dihydro-1H-imidazole-5-carboxylate. 5-Hydroxyisourate + H2O <=> 5-Hydroxy-2-oxo-4-ureido-2,5-dihydro-1H-imidazole-5-carboxylate (R06601, EC 3.5.2.17). Catalysed by 5-hydroxyisourate hydrolase: uraH (IT971_19565).
  (S)-Allantoin <=> Allantoate. (S)-Allantoin + H2O <=> Allantoate (R02425, EC 3.5.2.5). Catalysed by allantoinase: puuE (IT971_19570).
  Allantoate <=> Urea. Allantoate + H2O <=> (S)-Ureidoglycolate + Urea (R02422, EC 3.5.3.4). Catalysed by allantoicase: alc (IT971_19580).
  GMP => Guanosine. GMP + H2O <=> Guanosine + Orthophosphate (R01227, EC 3.1.3.5). Catalysed by 5'/3'-nucleotidase: surE.
  AMP => Adenine. AMP + H2O <=> Adenine + D-Ribose 5-phosphate (R00182, EC 3.2.2.4). Catalysed by AMP nucleosidase: IT971_02700.
  Hypoxanthine => IMP. IMP + Diphosphate <=> Hypoxanthine + 5-Phospho-alpha-D-ribose 1-diphosphate (R01132, EC 2.4.2.8). Catalysed by hypoxanthine phosphoribosyltransferase: hpt (IT971_11790).
  dAMP <=> dADP. ATP + dAMP <=> ADP + dADP (R01547, EC 2.7.4.3). Catalysed by adenylate kinase: IT971_05885.
  dADP <=> dATP. ATP + dADP <=> ADP + dATP (R01137, EC 2.7.4.6). Catalysed by nucleoside-diphosphate kinase: ndk.
  dAMP <=> Deoxyadenosine. dAMP + H2O <=> Deoxyadenosine + Orthophosphate (R02088, EC 3.1.3.5). Catalysed by 5'/3'-nucleotidase: surE.
  Xanthine => Xanthosine 5'-phosphate. Xanthosine 5'-phosphate + Diphosphate <=> Xanthine + 5-Phospho-alpha-D-ribose 1-diphosphate (R02142, EC 2.4.2.22, 2.4.2.8). Catalysed by hypoxanthine phosphoribosyltransferase: hpt; xanthine phosphoribosyltransferase: gpt (IT971_00560).
  Xanthosine 5'-phosphate => Xanthosine. Xanthosine 5'-phosphate + H2O <=> Xanthosine + Orthophosphate (R02719, EC 3.1.3.5). Catalysed by 5'/3'-nucleotidase: surE.
  (S)-Allantoin <=> (R)(-)-Allantoin (R03925, EC 5.1.99.3). Catalysed by allantoin racemase: IT971_20575.
  Urea => HCO3- + Ammonia. Urea + 2 H2O <=> HCO3- + 2 Ammonia (R13420, EC 3.5.1.5). Catalysed by urease subunit alpha: ureC (IT971_19440).
  ATP => AMP. ATP + H2O <=> AMP + Diphosphate (R00087, EC 3.6.1.9). Catalysed by nucleoside triphosphate diphosphatase: mazG (IT971_10485).
  ATP => 3',5'-Cyclic AMP. ATP <=> 3',5'-Cyclic AMP + Diphosphate (R00089, EC 4.6.1.1). Catalysed by adenylate cyclase: IT971_22210.
  Guanine => GMP. GMP + Diphosphate <=> Guanine + 5-Phospho-alpha-D-ribose 1-diphosphate (R01229, EC 2.4.2.22, 2.4.2.8). Catalysed by hypoxanthine phosphoribosyltransferase: hpt; xanthine phosphoribosyltransferase: gpt.
  dGDP <=> dGTP. ATP + dGDP <=> ADP + dGTP (R01857, EC 2.7.4.6). Catalysed by nucleoside-diphosphate kinase: ndk.
  dGTP => dGMP. dGTP + H2O <=> dGMP + Diphosphate (R01855, EC 3.6.1.-). Catalysed by XTP/dITP diphosphohydrolase: rdgB (IT971_20995).
  dGMP <=> Deoxyguanosine. dGMP + H2O <=> Deoxyguanosine + Orthophosphate (R01968, EC 3.1.3.5). Catalysed by 5'/3'-nucleotidase: surE.
  dGMP <=> dGDP. ATP + dGMP <=> ADP + dGDP (R02090, EC 2.7.4.8). Catalysed by guanylate kinase: gmk.
  dZMP => dZDP. dZMP + ATP <=> dZDP + ADP (R12852, EC 2.7.4.8). Catalysed by guanylate kinase: gmk.
  dZDP => dZTP. dZDP + ATP <=> dZTP + ADP (R12853, EC 2.7.4.6). Catalysed by nucleoside-diphosphate kinase: ndk.
  GTP => GMP. GTP + H2O <=> GMP + Diphosphate (R00426, EC 3.6.1.9). Catalysed by nucleoside triphosphate diphosphatase: mazG.
  GTP => 3',5'-Cyclic GMP. GTP <=> 3',5'-Cyclic GMP + Diphosphate (R00434, EC 4.6.1.1). Catalysed by adenylate cyclase: IT971_22210.
  IDP <=> ITP. ATP + IDP <=> ADP + ITP (R00722, EC 2.7.4.6). Catalysed by nucleoside-diphosphate kinase: ndk.
  ITP => IMP. ITP + H2O <=> IMP + Diphosphate (R00720, EC 3.6.1.66). Catalysed by XTP/dITP diphosphohydrolase: rdgB; nucleoside triphosphate diphosphatase: mazG.
  alpha-D-Ribose 1-phosphate <=> D-Ribose 5-phosphate (R01057, EC 5.4.2.7). Catalysed by phosphopentomutase: IT971_10210.
  XTP => Xanthosine 5'-phosphate. XTP + H2O <=> Xanthosine 5'-phosphate + Diphosphate (R02720, EC 3.6.1.66). Catalysed by XTP/dITP diphosphohydrolase: rdgB.
  dIDP <=> dITP. ATP + dIDP <=> ADP + dITP (R03530, EC 2.7.4.6). Catalysed by nucleoside-diphosphate kinase: ndk.
  dITP => 2'-Deoxyinosine 5'-phosphate. dITP + H2O <=> 2'-Deoxyinosine 5'-phosphate + Diphosphate (R03531, EC 3.6.1.66). Catalysed by XTP/dITP diphosphohydrolase: rdgB.
  2',3'-Cyclic AMP => 3'-AMP. 2',3'-Cyclic AMP + H2O <=> 3'-AMP (R03537, EC 3.1.4.16). Catalysed by 2',3'-cyclic-nucleotide 2'-phosphodiesterase: IT971_06880.
  3'-AMP => Adenosine. 3'-AMP + H2O <=> Adenosine + Orthophosphate (R01562, EC 3.1.3.6). Catalysed by 5'/3'-nucleotidase: surE.
  2',3'-Cyclic GMP => Guanosine 3'-phosphate. 2',3'-Cyclic GMP + H2O <=> Guanosine 3'-phosphate (R05135, EC 3.1.4.16). Catalysed by 2',3'-cyclic-nucleotide 2'-phosphodiesterase: IT971_06880.
  Guanosine 3'-phosphate => Guanosine. Guanosine 3'-phosphate + H2O <=> Guanosine + Orthophosphate (R02148, EC 3.1.3.6). Catalysed by 5'/3'-nucleotidase: surE.
  Sulfate => Adenylyl sulfate. ATP + Sulfate <=> Diphosphate + Adenylyl sulfate (R00529, EC 2.7.7.4). Catalysed by bifunctional enzyme CysN/CysC: cysN (IT971_13475); sulfate adenylyltransferase subunit 2: cysD (IT971_13470).
  Adenylyl sulfate => 3'-Phosphoadenylyl sulfate. ATP + Adenylyl sulfate <=> ADP + 3'-Phosphoadenylyl sulfate (R00509, EC 2.7.1.25). Catalysed by bifunctional enzyme CysN/CysC: cysN.

The pathway described above: Purine metabolism - Thalassospira sp. B30-1
KEGG pathway thad00230
Class: Metabolism > Nucleotide metabolism

Modules complete in this genome:
  De novo purine biosynthesis, PRPP + glutamine => IMP (M00048)
  Adenine ribonucleotide biosynthesis, IMP => ADP,ATP (M00049)
